Cardiolipin Biosynthesis CL(15:0/a-15:0/i-16:0/i-16:0) (SMP0222537)

Organism: Homo sapiens
Category: Metabolite Pathway / Metabolic

Summary
Cardiolipin (CL) is an important component of the inner mitochondrial membrane where it constitutes about 20% of the total lipid composition. It is essential for the optimal function of numerous enzymes that are involved in mitochondrial energy metabolism (Wikipedia). Cardiolipin biosynthesis occurs mainly in the mitochondria, but there also exists an alternative synthesis route for CDP-diacylglycerol that takes place in the endoplasmic reticulum. This second route may supplement this pathway. All membrane-localized enzymes are coloured dark green in the image. First, dihydroxyacetone phosphate (or glycerone phosphate) from glycolysis is used by the cytosolic enzyme glycerol-3-phosphate dehydrogenase [NAD(+)] to synthesize sn-glycerol 3-phosphate. Second, the mitochondrial outer membrane enzyme glycerol-3-phosphate acyltransferase esterifies an acyl-group to the sn-1 position of sn-glycerol 3-phosphate to form 1-acyl-sn-glycerol 3-phosphate (lysophosphatidic acid or LPA). Third, the enzyme 1-acyl-sn-glycerol-3-phosphate acyltransferase converts LPA into phosphatidic acid (PA or 1,2-diacyl-sn-glycerol 3-phosphate) by esterifying an acyl-group to the sn-2 position of the glycerol backbone. PA is then transferred to the inner mitochondrial membrane to continue cardiolipin synthesis. Fourth, magnesium-dependent phosphatidate cytidylyltransferase catalyzes the conversion of PA into CDP-diacylglycerol. Fifth, CDP-diacylglycerol--glycerol-3-phosphate 3-phosphatidyltransferase synthesizes phosphatidylglycerophosphate (PGP). Sixth, phosphatidylglycerophosphatase and protein-tyrosine phosphatase dephosphorylates PGP to form phosphatidylglycerol (PG). Last, cardiolipin synthase catalyzes the synthesis of cardiolipin by transferring a phosphatidyl group from a second CDP-diacylglycerol to PG. It requires a divalent metal cation cofactor.

Reactions among these elements
1. Dihydroxyacetone phosphate + NADH => Glycerol 3-phosphate + NAD; catalysed by Glycerol-3-phosphate dehydrogenase [NAD(+)], cytoplasmic (GPD1)
2. CDP-DG(15:0/15:0) + Glycerol 3-phosphate => PGP(15:0/15:0) + Cytidine monophosphate; catalysed by CDP-diacylglycerol--glycerol-3-phosphate 3-phosphatidyltransferase, mitochondrial

Proteins
Glycerol-3-phosphate dehydrogenase [NAD(+)], cytoplasmic (GPD1, P21695); 1-Acyl-sn-glycerol-3-phosphate acyltransferase epsilon (AGPAT5, Q9NUQ2); Phosphatidate cytidylyltransferase 2 (CDS2, O95674); CDP-diacylglycerol--glycerol-3-phosphate 3-phosphatidyltransferase, mitochondrial (PGS1, Q32NB8); Phosphatidylglycerophosphatase and protein-tyrosine phosphatase 1 (PTPMT1, Q8WUK0); Cardiolipin synthase (CRLS1, Q9UJA2); Glycerol-3-phosphate acyltransferase

Genes in the diagram
GPAM

Metabolites
CDP-DG(15:0/15:0); Coenzyme A; Cytidine monophosphate; Cytidine triphosphate; Dihydroxyacetone phosphate; Glycerol 3-phosphate; Hydrogen Ion; LysoPA(15:0/0:0); NAD; NADH; Oleoyl-CoA; PA(15:0/15:0); PG(16:0/16:0); PGP(15:0/15:0); Phosphate; Pyrophosphate; Tetradecanoyl-CoA ; Water

References
PMID 16678169, PMID 21173190, PMID 22409430, PMID 18238778, PMID 24549054, PMID 7772607, PMID 14702039, PMID 17974005